A KEGG organism pathway
Organism: Salmonella enterica subsp. enterica serovar Paratyphi C (Prokaryotes > Bacteria > Enterobacteria > Salmonella)
Genes are placed on KEGG's reference pathway by orthology. The organism may not use every step.

## Reaction sequence 1 (genes listed for only part of it)
(1) Pyruvate => (R)-2-Methylmalate. Reaction R07399. No gene is listed for this step.
(2) (R)-2-Methylmalate <=> 2-Methylmaleate. (R)-2-Methylmalate <=> 2-Methylmaleate + H2O (R03896, EC 4.2.1.35). Catalysed by 3-isopropylmalate/(R)-2-methylmalate dehydratase large subunit: leuC (SPC_0120), SPC_0340; 3-isopropylmalate/(R)-2-methylmalate dehydratase small subunit: leuD (SPC_0119), SPC_0341.
(3) 2-Methylmaleate <=> D-erythro-3-Methylmalate. 2-Methylmaleate + H2O <=> D-erythro-3-Methylmalate (R03898, EC 4.2.1.35). Catalysed by 3-isopropylmalate/(R)-2-methylmalate dehydratase large subunit: leuC, SPC_0340; 3-isopropylmalate/(R)-2-methylmalate dehydratase small subunit: leuD, SPC_0341.
(4) D-erythro-3-Methylmalate <=> 2-Oxobutanoate. 2-Oxobutanoate + CO2 + NADH + H+ <=> D-erythro-3-Methylmalate + NAD+ (R00994, EC 1.1.1.85). Catalysed by 3-isopropylmalate dehydrogenase: leuB (SPC_0121).

## Further reactions
- Pyruvate => (S)-2-Acetolactate. (S)-2-Acetolactate + CO2 <=> 2 Pyruvate (R00226, EC 2.2.1.6). Catalysed by acetolactate synthase I/II/III large subunit: ilvI (SPC_0125), ilvB (SPC_3877), ilvG (SPC_4014); acetolactate synthase I/III small subunit: ilvH (SPC_0126), ilvN (SPC_3876); acetolactate synthase II small subunit: ilvM (SPC_4015).
- Itaconate <=> Itaconyl-CoA. ATP + Itaconate + CoA <=> ADP + Orthophosphate + Itaconyl-CoA (R02404, EC 6.2.1.5). Catalysed by succinyl-CoA synthetase alpha subunit: sucD (SPC_0736); succinyl-CoA synthetase beta subunit: sucC (SPC_0735).
- Itaconyl-CoA <=> Itaconate. Succinyl-CoA + Itaconate <=> Succinate + Itaconyl-CoA (R02407, EC 2.8.3.-). Catalysed by itaconate CoA-transferase: SPC_3185.
- (3S)-Citramalyl-CoA <=> Pyruvate. (3S)-Citramalyl-CoA <=> Acetyl-CoA + Pyruvate (R00237, EC 4.1.3.25). Catalysed by (S)-citramalyl-CoA lyase: SPC_3187.
- (3S)-Citramalyl-CoA <=> Itaconyl-CoA. (3S)-Citramalyl-CoA <=> Itaconyl-CoA + H2O (R02491, EC 4.2.1.56). Catalysed by itaconyl-CoA hydratase: SPC_3186.

## Compounds on the reference map, across all species
Pyruvate; Acetyl-CoA; L-Glutamate; 2-Oxoglutarate; Acetate; Glyoxylate; Propanoyl-CoA; 2-Oxobutanoate; cis-Aconitate; Itaconate; Itaconyl-CoA; 4-Methylene-L-glutamate; (R)-Acetoin; (3S)-Citramalyl-CoA; 4-Methylene-L-glutamine; Mesaconate; 2-Methylmaleate; trans-Aconitate; (R)-2-Methylmalate; (S)-2-Methylmalate; 2-Hydroxyglutarate; Propanoyl phosphate; L-threo-3-Methylaspartate; (S)-2-Acetolactate; L-erythro-3-Methylmalyl-CoA; 2-Methylfumaryl-CoA; L-threo-3-Methylmalate; Methyloxaloacetate; D-threo-3-Methylmalate; D-erythro-3-Methylmalate; Parapyruvate; 4-Hydroxy-4-methylglutamate; 4-Methylene-2-oxoglutarate; 4-Methyl-L-glutamate; 2-Hydroxyparaconate

The pathway described above: C5-Branched dibasic acid metabolism - Salmonella enterica subsp. enterica serovar Paratyphi C
KEGG pathway sei00660
Class: Metabolism > Carbohydrate metabolism

## Related pathways
- Glycolysis / Gluconeogenesis; Citrate cycle (TCA cycle); Alanine, aspartate and glutamate metabolism; Valine, leucine and isoleucine biosynthesis; Pyruvate metabolism; Propanoate metabolism; Nicotinate and nicotinamide metabolism
